One subsystem of bin_197 (David-Lee86/min-com-choc), a genome-scale metabolic model of an organism or community that the file does not name: 6 reactions and 8 genes.

- a glycogen + phosphate => an α-limit dextrin + α-D-glucopyranose 1-phosphate in the cytosol. glycogen phosphorylase, encoded by bin_197_contig2_489175_491577_-.
- an α-limit dextrin => a debranched α-limit dextrin in the cytosol. RXN-19947, no gene assigned.
- a debranched α-limit dextrin + phosphate => α-D-glucopyranose 1-phosphate in the cytosol. maltodextrin phosphorylase, encoded by bin_197_contig2_489175_491577_-.
- α-D-glucopyranose 1-phosphate <=> D-glucopyranose 6-phosphate in the cytosol. alpha-D-Glucose 1-phosphate 1,6-phosphomutase, encoded by (bin_197_contig5_153075_154577_+) or (bin_197_contig5_152842_153030_+).
- a debranched α-limit dextrin + H2O => D-glucopyranose in the cytosol. 1,4-alpha-D-glucan glucohydrolase, no gene assigned.
- D-glucopyranose + ATP => D-glucopyranose 6-phosphate + ADP + H+ in the cytosol. ATP:D-glucose 6-phosphotransferase, encoded by (bin_197_contig7_401577_401957_-) or (bin_197_contig2_582412_583290_+) or (bin_197_contig7_401971_402261_-) or (bin_197_contig3_77490_78452_+) or (bin_197_contig7_401372_401560_-).

Subsystem: glycogen degradation II